A KEGG organism pathway
Organism: Ceratosolen solmsi marchali (fig wasp) (Eukaryotes > Animals > Insects > Hymenoptera)
The steps and any description are KEGG's general ones. This genome's genes are matched to them by orthology.

Reaction sequence 1
1. Acetyl-[acyl-carrier protein] + Malonyl-[acyl-carrier protein] => Acetoacetyl-[acp]. Acetyl-[acyl-carrier protein] + Malonyl-[acyl-carrier protein] <=> Acetoacetyl-[acp] + CO2 + Acyl-carrier protein (R04355, EC 2.3.1.179, 2.3.1.85). Catalysed by fatty acid synthase, animal type: 105361728, FASN1 (105363109), 105366359, 105366362; 3-oxoacyl-[acyl-carrier-protein] synthase II: 105366504.
2. Acetoacetyl-[acp] => (3R)-3-Hydroxybutanoyl-[acyl-carrier protein]. (3R)-3-Hydroxybutanoyl-[acyl-carrier protein] + NADP+ <=> Acetoacetyl-[acp] + NADPH + H+ (R04533, EC 2.3.1.85). Catalysed by fatty acid synthase, animal type: 105361728, FASN1, 105366359, 105366362.
3. (3R)-3-Hydroxybutanoyl-[acyl-carrier protein] => But-2-enoyl-[acyl-carrier protein]. (3R)-3-Hydroxybutanoyl-[acyl-carrier protein] <=> But-2-enoyl-[acyl-carrier protein] + H2O (R04428, EC 2.3.1.85, 4.2.1.-). Catalysed by fatty acid synthase, animal type: 105361728, FASN1, 105366359, 105366362; 3-hydroxyacyl-thioester dehydratase, animal type: 105366205.
4. But-2-enoyl-[acyl-carrier protein] => Butyryl-[acp]. Butyryl-[acp] + NADP+ <=> But-2-enoyl-[acyl-carrier protein] + NADPH + H+ (R04430, EC 2.3.1.85, 1.3.1.-). Catalysed by fatty acid synthase, animal type: 105361728, FASN1, 105366359, 105366362; mitochondrial enoyl-[acyl-carrier protein] reductase / trans-2-enoyl-CoA reductase: 105359906.
5. Butyryl-[acp] + Malonyl-[acyl-carrier protein] => 3-Oxohexanoyl-[acp]. Butyryl-[acp] + Malonyl-[acyl-carrier protein] <=> 3-Oxohexanoyl-[acp] + CO2 + Acyl-carrier protein (R04952, EC 2.3.1.179, 2.3.1.85). Catalysed by fatty acid synthase, animal type: 105361728, FASN1, 105366359, 105366362; 3-oxoacyl-[acyl-carrier-protein] synthase II: 105366504.
6. 3-Oxohexanoyl-[acp] => (3R)-3-Hydroxyhexanoyl-[acyl-carrier protein]. (3R)-3-Hydroxyhexanoyl-[acyl-carrier protein] + NADP+ <=> 3-Oxohexanoyl-[acp] + NADPH + H+ (R04953, EC 2.3.1.85). Catalysed by fatty acid synthase, animal type: 105361728, FASN1, 105366359, 105366362.
7. (3R)-3-Hydroxyhexanoyl-[acyl-carrier protein] => trans-Hex-2-enoyl-[acp]. (3R)-3-Hydroxyhexanoyl-[acyl-carrier protein] <=> trans-Hex-2-enoyl-[acp] + H2O (R04954, EC 2.3.1.85, 4.2.1.-). Catalysed by fatty acid synthase, animal type: 105361728, FASN1, 105366359, 105366362; 3-hydroxyacyl-thioester dehydratase, animal type: 105366205.
8. trans-Hex-2-enoyl-[acp] => Hexanoyl-[acp]. Hexanoyl-[acp] + NADP+ <=> trans-Hex-2-enoyl-[acp] + NADPH + H+ (R04956, EC 2.3.1.85, 1.3.1.-). Catalysed by fatty acid synthase, animal type: 105361728, FASN1, 105366359, 105366362; mitochondrial enoyl-[acyl-carrier protein] reductase / trans-2-enoyl-CoA reductase: 105359906.
9. Hexanoyl-[acp] + Malonyl-[acyl-carrier protein] => 3-Oxooctanoyl-[acp]. Hexanoyl-[acp] + Malonyl-[acyl-carrier protein] <=> 3-Oxooctanoyl-[acp] + CO2 + Acyl-carrier protein (R04957, EC 2.3.1.179, 2.3.1.85). Catalysed by fatty acid synthase, animal type: 105361728, FASN1, 105366359, 105366362; 3-oxoacyl-[acyl-carrier-protein] synthase II: 105366504.
10. 3-Oxooctanoyl-[acp] => (3R)-3-Hydroxyoctanoyl-[acyl-carrier protein]. (3R)-3-Hydroxyoctanoyl-[acyl-carrier protein] + NADP+ <=> 3-Oxooctanoyl-[acp] + NADPH + H+ (R04536, EC 2.3.1.85). Catalysed by fatty acid synthase, animal type: 105361728, FASN1, 105366359, 105366362.
11. (3R)-3-Hydroxyoctanoyl-[acyl-carrier protein] => trans-Oct-2-enoyl-[acp]. (3R)-3-Hydroxyoctanoyl-[acyl-carrier protein] <=> trans-Oct-2-enoyl-[acp] + H2O (R04537, EC 2.3.1.85, 4.2.1.-). Catalysed by fatty acid synthase, animal type: 105361728, FASN1, 105366359, 105366362; 3-hydroxyacyl-thioester dehydratase, animal type: 105366205.
12. trans-Oct-2-enoyl-[acp] => Octanoyl-[acp]. Octanoyl-[acp] + NADP+ <=> trans-Oct-2-enoyl-[acp] + NADPH + H+ (R04959, EC 2.3.1.85, 1.3.1.-). Catalysed by fatty acid synthase, animal type: 105361728, FASN1, 105366359, 105366362; mitochondrial enoyl-[acyl-carrier protein] reductase / trans-2-enoyl-CoA reductase: 105359906.
13. Octanoyl-[acp] + Malonyl-[acyl-carrier protein] => 3-Oxodecanoyl-[acp]. Octanoyl-[acp] + Malonyl-[acyl-carrier protein] <=> 3-Oxodecanoyl-[acp] + CO2 + Acyl-carrier protein (R04960, EC 2.3.1.179, 2.3.1.85). Catalysed by fatty acid synthase, animal type: 105361728, FASN1, 105366359, 105366362; 3-oxoacyl-[acyl-carrier-protein] synthase II: 105366504.
14. 3-Oxodecanoyl-[acp] => (3R)-3-Hydroxydecanoyl-[acyl-carrier protein]. (3R)-3-Hydroxydecanoyl-[acyl-carrier protein] + NADP+ <=> 3-Oxodecanoyl-[acp] + NADPH (R04534, EC 2.3.1.85). Catalysed by fatty acid synthase, animal type: 105361728, FASN1, 105366359, 105366362.
15. (3R)-3-Hydroxydecanoyl-[acyl-carrier protein] => trans-Dec-2-enoyl-[acp]. (3R)-3-Hydroxydecanoyl-[acyl-carrier protein] <=> trans-Dec-2-enoyl-[acp] + H2O (R04535, EC 2.3.1.85, 4.2.1.-). Catalysed by fatty acid synthase, animal type: 105361728, FASN1, 105366359, 105366362; 3-hydroxyacyl-thioester dehydratase, animal type: 105366205.
16. trans-Dec-2-enoyl-[acp] => Decanoyl-[acp]. Decanoyl-[acp] + NADP+ <=> trans-Dec-2-enoyl-[acp] + NADPH + H+ (R04962, EC 2.3.1.85, 1.3.1.-). Catalysed by fatty acid synthase, animal type: 105361728, FASN1, 105366359, 105366362; mitochondrial enoyl-[acyl-carrier protein] reductase / trans-2-enoyl-CoA reductase: 105359906.
17. Decanoyl-[acp] + Malonyl-[acyl-carrier protein] => 3-Oxododecanoyl-[acp]. Decanoyl-[acp] + Malonyl-[acyl-carrier protein] <=> 3-Oxododecanoyl-[acp] + CO2 + Acyl-carrier protein (R04963, EC 2.3.1.179, 2.3.1.85). Catalysed by fatty acid synthase, animal type: 105361728, FASN1, 105366359, 105366362; 3-oxoacyl-[acyl-carrier-protein] synthase II: 105366504.
18. 3-Oxododecanoyl-[acp] => (3R)-3-Hydroxydodecanoyl-[acyl-carrier protein]. (3R)-3-Hydroxydodecanoyl-[acyl-carrier protein] + NADP+ <=> 3-Oxododecanoyl-[acp] + NADPH + H+ (R04964, EC 2.3.1.85). Catalysed by fatty acid synthase, animal type: 105361728, FASN1, 105366359, 105366362.
19. (3R)-3-Hydroxydodecanoyl-[acyl-carrier protein] => trans-Dodec-2-enoyl-[acp]. (3R)-3-Hydroxydodecanoyl-[acyl-carrier protein] <=> trans-Dodec-2-enoyl-[acp] + H2O (R04965, EC 2.3.1.85, 4.2.1.-). Catalysed by fatty acid synthase, animal type: 105361728, FASN1, 105366359, 105366362; 3-hydroxyacyl-thioester dehydratase, animal type: 105366205.
20. trans-Dodec-2-enoyl-[acp] => Dodecanoyl-[acyl-carrier protein]. Dodecanoyl-[acyl-carrier protein] + NADP+ <=> trans-Dodec-2-enoyl-[acp] + NADPH + H+ (R04725, EC 2.3.1.85, 1.3.1.-). Catalysed by fatty acid synthase, animal type: 105361728, FASN1, 105366359, 105366362; mitochondrial enoyl-[acyl-carrier protein] reductase / trans-2-enoyl-CoA reductase: 105359906.
21. Dodecanoyl-[acyl-carrier protein] + Malonyl-[acyl-carrier protein] => 3-Oxotetradecanoyl-[acp]. Dodecanoyl-[acyl-carrier protein] + Malonyl-[acyl-carrier protein] <=> 3-Oxotetradecanoyl-[acp] + CO2 + Acyl-carrier protein (R04726, EC 2.3.1.179, 2.3.1.85). Catalysed by fatty acid synthase, animal type: 105361728, FASN1, 105366359, 105366362; 3-oxoacyl-[acyl-carrier-protein] synthase II: 105366504.
22. 3-Oxotetradecanoyl-[acp] => (3R)-3-Hydroxytetradecanoyl-[acyl-carrier protein]. (3R)-3-Hydroxytetradecanoyl-[acyl-carrier protein] + NADP+ <=> 3-Oxotetradecanoyl-[acp] + NADPH + H+ (R04566, EC 2.3.1.85). Catalysed by fatty acid synthase, animal type: 105361728, FASN1, 105366359, 105366362.
23. (3R)-3-Hydroxytetradecanoyl-[acyl-carrier protein] => trans-Tetradec-2-enoyl-[acp]. (3R)-3-Hydroxytetradecanoyl-[acyl-carrier protein] <=> trans-Tetradec-2-enoyl-[acp] + H2O (R04568, EC 2.3.1.85, 4.2.1.-). Catalysed by fatty acid synthase, animal type: 105361728, FASN1, 105366359, 105366362; 3-hydroxyacyl-thioester dehydratase, animal type: 105366205.
24. trans-Tetradec-2-enoyl-[acp] => Tetradecanoyl-[acp]. Tetradecanoyl-[acp] + NADP+ <=> trans-Tetradec-2-enoyl-[acp] + NADPH + H+ (R04967, EC 2.3.1.85, 1.3.1.-). Catalysed by fatty acid synthase, animal type: 105361728, FASN1, 105366359, 105366362; mitochondrial enoyl-[acyl-carrier protein] reductase / trans-2-enoyl-CoA reductase: 105359906.
25. Tetradecanoyl-[acp] + Malonyl-[acyl-carrier protein] => 3-Oxohexadecanoyl-[acp]. Tetradecanoyl-[acp] + Malonyl-[acyl-carrier protein] <=> 3-Oxohexadecanoyl-[acp] + CO2 + Acyl-carrier protein (R04968, EC 2.3.1.179, 2.3.1.85). Catalysed by fatty acid synthase, animal type: 105361728, FASN1, 105366359, 105366362; 3-oxoacyl-[acyl-carrier-protein] synthase II: 105366504.
26. 3-Oxohexadecanoyl-[acp] => (3R)-3-Hydroxypalmitoyl-[acyl-carrier protein]. (3R)-3-Hydroxypalmitoyl-[acyl-carrier protein] + NADP+ <=> 3-Oxohexadecanoyl-[acp] + NADPH + H+ (R04543, EC 2.3.1.85). Catalysed by fatty acid synthase, animal type: 105361728, FASN1, 105366359, 105366362.
27. (3R)-3-Hydroxypalmitoyl-[acyl-carrier protein] => trans-Hexadec-2-enoyl-[acp]. (3R)-3-Hydroxypalmitoyl-[acyl-carrier protein] <=> trans-Hexadec-2-enoyl-[acp] + H2O (R04544, EC 2.3.1.85, 4.2.1.-). Catalysed by fatty acid synthase, animal type: 105361728, FASN1, 105366359, 105366362; 3-hydroxyacyl-thioester dehydratase, animal type: 105366205.
28. trans-Hexadec-2-enoyl-[acp] => Hexadecanoyl-[acp]. Hexadecanoyl-[acp] + NADP+ <=> trans-Hexadec-2-enoyl-[acp] + NADPH + H+ (R04970, EC 2.3.1.85, 1.3.1.-). Catalysed by fatty acid synthase, animal type: 105361728, FASN1, 105366359, 105366362; mitochondrial enoyl-[acyl-carrier protein] reductase / trans-2-enoyl-CoA reductase: 105359906.

Reaction sequence 2 (genes listed for only part of it)
1. Palmitoyl-CoA => trans-Hexadec-2-enoyl-CoA. Palmitoyl-CoA + FAD <=> trans-Hexadec-2-enoyl-CoA + FADH2 (R01279, EC 1.3.3.6, 1.3.8.7, 1.3.8.9). Catalysed by acyl-CoA oxidase: 105366579, 105368245, 105368647; acyl-CoA dehydrogenase: Mcad (105366845); very long chain acyl-CoA dehydrogenase: Acadvl (105368265).
2. trans-Hexadec-2-enoyl-CoA <=> (S)-3-Hydroxyhexadecanoyl-CoA. (S)-3-Hydroxyhexadecanoyl-CoA <=> trans-Hexadec-2-enoyl-CoA + H2O (R04738, EC 4.2.1.17). Catalysed by enoyl-CoA hydratase: Echs1 (105365636); enoyl-CoA hydratase / long-chain 3-hydroxyacyl-CoA dehydrogenase: Mtpalpha (105361087).
3. (S)-3-Hydroxyhexadecanoyl-CoA <=> 3-Oxopalmitoyl-CoA. (S)-3-Hydroxyhexadecanoyl-CoA + NAD+ <=> 3-Oxopalmitoyl-CoA + NADH + H+ (R04737, EC 1.1.1.211). Catalysed by enoyl-CoA hydratase / long-chain 3-hydroxyacyl-CoA dehydrogenase: Mtpalpha.
4. 3-Oxopalmitoyl-CoA <=> Tetradecanoyl-CoA + Acetyl-CoA. Tetradecanoyl-CoA + Acetyl-CoA <=> CoA + 3-Oxopalmitoyl-CoA (R03991, EC 2.3.1.16). Catalysed by acetyl-CoA acyltransferase 2: yip2 (105363460); acetyl-CoA acyltransferase: Mtpbeta (105363775).
5. Tetradecanoyl-CoA => trans-Tetradec-2-enoyl-CoA. Tetradecanoyl-CoA + FAD <=> trans-Tetradec-2-enoyl-CoA + FADH2 (R03990, EC 1.3.3.6, 1.3.8.7, 1.3.8.9). Catalysed by acyl-CoA oxidase: 105366579, 105368245, 105368647; acyl-CoA dehydrogenase: Mcad; very long chain acyl-CoA dehydrogenase: Acadvl.
6. trans-Tetradec-2-enoyl-CoA <=> (S)-3-Hydroxytetradecanoyl-CoA. (S)-3-Hydroxytetradecanoyl-CoA <=> trans-Tetradec-2-enoyl-CoA + H2O (R04740, EC 4.2.1.17). Catalysed by enoyl-CoA hydratase: Echs1; enoyl-CoA hydratase / long-chain 3-hydroxyacyl-CoA dehydrogenase: Mtpalpha.
7. (S)-3-Hydroxytetradecanoyl-CoA <=> 3-Oxotetradecanoyl-CoA. (S)-3-Hydroxytetradecanoyl-CoA + NAD+ <=> 3-Oxotetradecanoyl-CoA + NADH (R04739, EC 1.1.1.211). Catalysed by enoyl-CoA hydratase / long-chain 3-hydroxyacyl-CoA dehydrogenase: Mtpalpha.
8. 3-Oxotetradecanoyl-CoA <=> Lauroyl-CoA + Acetyl-CoA. Lauroyl-CoA + Acetyl-CoA <=> CoA + 3-Oxotetradecanoyl-CoA (R03858, EC 2.3.1.16). Catalysed by acetyl-CoA acyltransferase 2: yip2; acetyl-CoA acyltransferase: Mtpbeta.
9. Lauroyl-CoA => 2-trans-Dodecenoyl-CoA. Lauroyl-CoA + FAD <=> 2-trans-Dodecenoyl-CoA + FADH2 (R03857, EC 1.3.3.6, 1.3.8.7). Catalysed by acyl-CoA oxidase: 105366579, 105368245, 105368647; acyl-CoA dehydrogenase: Mcad.
10. 2-trans-Dodecenoyl-CoA <=> (S)-3-Hydroxydodecanoyl-CoA. (S)-3-Hydroxydodecanoyl-CoA <=> 2-trans-Dodecenoyl-CoA + H2O (R04170, EC 4.2.1.17). Catalysed by enoyl-CoA hydratase: Echs1; enoyl-CoA hydratase / long-chain 3-hydroxyacyl-CoA dehydrogenase: Mtpalpha.
11. (S)-3-Hydroxydodecanoyl-CoA <=> 3-Oxododecanoyl-CoA. (S)-3-Hydroxydodecanoyl-CoA + NAD+ <=> 3-Oxododecanoyl-CoA + NADH + H+ (R04741, EC 1.1.1.211). Catalysed by enoyl-CoA hydratase / long-chain 3-hydroxyacyl-CoA dehydrogenase: Mtpalpha.
12. 3-Oxododecanoyl-CoA <=> Decanoyl-CoA + Acetyl-CoA. Decanoyl-CoA + Acetyl-CoA <=> CoA + 3-Oxododecanoyl-CoA (R04742, EC 2.3.1.16). Catalysed by acetyl-CoA acyltransferase 2: yip2; acetyl-CoA acyltransferase: Mtpbeta.
13. Decanoyl-CoA => trans-Dec-2-enoyl-CoA. Decanoyl-CoA + FAD <=> trans-Dec-2-enoyl-CoA + FADH2 (R04754, EC 1.3.3.6, 1.3.8.7). Catalysed by acyl-CoA oxidase: 105366579, 105368245, 105368647; acyl-CoA dehydrogenase: Mcad.
14. trans-Dec-2-enoyl-CoA <=> (S)-Hydroxydecanoyl-CoA. (S)-Hydroxydecanoyl-CoA <=> trans-Dec-2-enoyl-CoA + H2O (R04744, EC 4.2.1.17). Catalysed by enoyl-CoA hydratase: Echs1; enoyl-CoA hydratase / long-chain 3-hydroxyacyl-CoA dehydrogenase: Mtpalpha.
15. (S)-Hydroxydecanoyl-CoA <=> 3-Oxodecanoyl-CoA. (S)-Hydroxydecanoyl-CoA + NAD+ <=> 3-Oxodecanoyl-CoA + NADH + H+ (R04743, EC 1.1.1.211). Catalysed by enoyl-CoA hydratase / long-chain 3-hydroxyacyl-CoA dehydrogenase: Mtpalpha.
16. 3-Oxodecanoyl-CoA <=> Octanoyl-CoA + Acetyl-CoA. Octanoyl-CoA + Acetyl-CoA <=> CoA + 3-Oxodecanoyl-CoA (R03778, EC 2.3.1.16). Catalysed by acetyl-CoA acyltransferase 2: yip2; acetyl-CoA acyltransferase: Mtpbeta.
17. Octanoyl-CoA => trans-Oct-2-enoyl-CoA. Octanoyl-CoA + FAD <=> trans-Oct-2-enoyl-CoA + FADH2 (R03777, EC 1.3.3.6, 1.3.8.7). Catalysed by acyl-CoA oxidase: 105366579, 105368245, 105368647; acyl-CoA dehydrogenase: Mcad.
18. trans-Oct-2-enoyl-CoA <=> (S)-3-Hydroxyoctanoyl-CoA. (S)-3-Hydroxyoctanoyl-CoA <=> trans-Oct-2-enoyl-CoA + H2O (R04746, EC 4.2.1.17). Catalysed by enoyl-CoA hydratase: Echs1; enoyl-CoA hydratase / long-chain 3-hydroxyacyl-CoA dehydrogenase: Mtpalpha.
19. (S)-3-Hydroxyoctanoyl-CoA <=> 3-Oxooctanoyl-CoA. (S)-3-Hydroxyoctanoyl-CoA + NAD+ <=> 3-Oxooctanoyl-CoA + NADH + H+ (R04745, EC 1.1.1.211). Catalysed by enoyl-CoA hydratase / long-chain 3-hydroxyacyl-CoA dehydrogenase: Mtpalpha.
20. 3-Oxooctanoyl-CoA <=> Hexanoyl-CoA + Acetyl-CoA. Hexanoyl-CoA + Acetyl-CoA <=> CoA + 3-Oxooctanoyl-CoA (R04747, EC 2.3.1.16). Catalysed by acetyl-CoA acyltransferase 2: yip2; acetyl-CoA acyltransferase: Mtpbeta.
21. Hexanoyl-CoA => trans-Hex-2-enoyl-CoA. Hexanoyl-CoA + FAD <=> trans-Hex-2-enoyl-CoA + FADH2 (R04751, EC 1.3.3.6, 1.3.8.1, 1.3.8.5, 1.3.8.7). Catalysed by acyl-CoA oxidase: 105366579, 105368245, 105368647; butyryl-CoA dehydrogenase: Arc42 (105366700); acyl-CoA dehydrogenase: Mcad; short-chain 2-methylacyl-CoA dehydrogenase: 105365671.
22. trans-Hex-2-enoyl-CoA <=> (S)-Hydroxyhexanoyl-CoA. (S)-Hydroxyhexanoyl-CoA <=> trans-Hex-2-enoyl-CoA + H2O (R04749, EC 4.2.1.17). Catalysed by enoyl-CoA hydratase: Echs1; enoyl-CoA hydratase / long-chain 3-hydroxyacyl-CoA dehydrogenase: Mtpalpha.
23. (S)-Hydroxyhexanoyl-CoA <=> 3-Oxohexanoyl-CoA. (S)-Hydroxyhexanoyl-CoA + NAD+ <=> 3-Oxohexanoyl-CoA + NADH + H+ (R04748, EC 1.1.1.211). Catalysed by enoyl-CoA hydratase / long-chain 3-hydroxyacyl-CoA dehydrogenase: Mtpalpha.
24. 3-Oxohexanoyl-CoA <=> Butanoyl-CoA + Acetyl-CoA. Acetyl-CoA + Butanoyl-CoA <=> CoA + 3-Oxohexanoyl-CoA (R01177, EC 2.3.1.16, 2.3.1.9). Catalysed by acetyl-CoA C-acetyltransferase: Acat2 (105361286), Acat1 (105362503); acetyl-CoA acyltransferase 2: yip2; acetyl-CoA acyltransferase: Mtpbeta.
25. Butanoyl-CoA <=> Crotonoyl-CoA. Butanoyl-CoA + FAD <=> FADH2 + Crotonoyl-CoA (R01175, EC 1.3.3.6, 1.3.8.1, 1.3.8.7). Catalysed by acyl-CoA oxidase: 105366579, 105368245, 105368647; butyryl-CoA dehydrogenase: Arc42; acyl-CoA dehydrogenase: Mcad; short-chain 2-methylacyl-CoA dehydrogenase: 105365671.
26. Crotonoyl-CoA <=> (S)-3-Hydroxybutanoyl-CoA. (S)-3-Hydroxybutanoyl-CoA <=> Crotonoyl-CoA + H2O (R03026, EC 4.2.1.17). Catalysed by enoyl-CoA hydratase: Echs1; enoyl-CoA hydratase / long-chain 3-hydroxyacyl-CoA dehydrogenase: Mtpalpha.
27. (S)-3-Hydroxybutanoyl-CoA <=> Acetoacetyl-CoA. Reaction R01975. No gene is listed for this step.
28. Acetoacetyl-CoA <=> Acetyl-CoA. 2 Acetyl-CoA <=> CoA + Acetoacetyl-CoA (R00238, EC 2.3.1.16, 2.3.1.9). Catalysed by acetyl-CoA C-acetyltransferase: Acat2, Acat1; acetyl-CoA acyltransferase 2: yip2; acetyl-CoA acyltransferase: Mtpbeta.

Reaction sequence 3
1. Acyl-CoA + Acetyl-CoA => 3-Oxoacyl-CoA. Acyl-CoA + Acetyl-CoA <=> CoA + 3-Oxoacyl-CoA (R00391, EC 2.3.1.16). Catalysed by acetyl-CoA acyltransferase 2: yip2; acetyl-CoA acyltransferase: Mtpbeta.
2. 3-Oxoacyl-CoA => (3S)-3-Hydroxyacyl-CoA. (3S)-3-Hydroxyacyl-CoA + NAD+ <=> 3-Oxoacyl-CoA + NADH + H+ (R01778, EC 1.1.1.211). Catalysed by enoyl-CoA hydratase / long-chain 3-hydroxyacyl-CoA dehydrogenase: Mtpalpha.
3. (3S)-3-Hydroxyacyl-CoA => trans-2,3-Dehydroacyl-CoA. (3S)-3-Hydroxyacyl-CoA <=> trans-2,3-Dehydroacyl-CoA + H2O (R02685, EC 4.2.1.17). Catalysed by enoyl-CoA hydratase: Echs1; enoyl-CoA hydratase / long-chain 3-hydroxyacyl-CoA dehydrogenase: Mtpalpha.
4. trans-2,3-Dehydroacyl-CoA => Acyl-CoA. Acyl-CoA + NADP+ <=> trans-2,3-Dehydroacyl-CoA + NADPH + H+ (R07162, EC 1.3.1.38). Catalysed by mitochondrial enoyl-[acyl-carrier protein] reductase / trans-2-enoyl-CoA reductase: 105359906.
5. From the substrate of step 1: Butanoyl-CoA + Acetyl-CoA <=> 3-Oxohexanoyl-CoA. Reaction R01177 (Acat2, Acat1, yip2, Mtpbeta), as in step 24 of reaction sequence 2.
6. 3-Oxohexanoyl-CoA <=> (S)-Hydroxyhexanoyl-CoA. Reaction R04748 (Mtpalpha), as in step 23 of reaction sequence 2.
7. (S)-Hydroxyhexanoyl-CoA <=> trans-Hex-2-enoyl-CoA. Reaction R04749 (Echs1, Mtpalpha), as in step 22 of reaction sequence 2.
8. trans-Hex-2-enoyl-CoA => Hexanoyl-CoA. trans-Hex-2-enoyl-CoA + NADPH + H+ <=> Hexanoyl-CoA + NADP+ (R06985, EC 1.3.1.38). Catalysed by mitochondrial enoyl-[acyl-carrier protein] reductase / trans-2-enoyl-CoA reductase: 105359906.
9. Hexanoyl-CoA + Acetyl-CoA <=> 3-Oxooctanoyl-CoA. Reaction R04747 (yip2, Mtpbeta), as in step 20 of reaction sequence 2.
10. 3-Oxooctanoyl-CoA <=> (S)-3-Hydroxyoctanoyl-CoA. Reaction R04745 (Mtpalpha), as in step 19 of reaction sequence 2.
11. (S)-3-Hydroxyoctanoyl-CoA <=> trans-Oct-2-enoyl-CoA. Reaction R04746 (Echs1, Mtpalpha), as in step 18 of reaction sequence 2.
12. trans-Oct-2-enoyl-CoA => Octanoyl-CoA. Octanoyl-CoA + NADP+ <=> trans-Oct-2-enoyl-CoA + NADPH + H+ (R03776, EC 1.3.1.38). Catalysed by mitochondrial enoyl-[acyl-carrier protein] reductase / trans-2-enoyl-CoA reductase: 105359906.
13. Octanoyl-CoA + Acetyl-CoA <=> 3-Oxodecanoyl-CoA. Reaction R03778 (yip2, Mtpbeta), as in step 16 of reaction sequence 2.
14. 3-Oxodecanoyl-CoA <=> (S)-Hydroxydecanoyl-CoA. Reaction R04743 (Mtpalpha), as in step 15 of reaction sequence 2.
15. (S)-Hydroxydecanoyl-CoA <=> trans-Dec-2-enoyl-CoA. Reaction R04744 (Echs1, Mtpalpha), as in step 14 of reaction sequence 2.
16. trans-Dec-2-enoyl-CoA => Decanoyl-CoA. Decanoyl-CoA + NADP+ <=> trans-Dec-2-enoyl-CoA + NADPH + H+ (R04753, EC 1.3.1.38). Catalysed by mitochondrial enoyl-[acyl-carrier protein] reductase / trans-2-enoyl-CoA reductase: 105359906.
17. Decanoyl-CoA + Acetyl-CoA <=> 3-Oxododecanoyl-CoA. Reaction R04742 (yip2, Mtpbeta), as in step 12 of reaction sequence 2.
18. 3-Oxododecanoyl-CoA <=> (S)-3-Hydroxydodecanoyl-CoA. Reaction R04741 (Mtpalpha), as in step 11 of reaction sequence 2.
19. (S)-3-Hydroxydodecanoyl-CoA <=> 2-trans-Dodecenoyl-CoA. Reaction R04170 (Echs1, Mtpalpha), as in step 10 of reaction sequence 2.
20. 2-trans-Dodecenoyl-CoA => Lauroyl-CoA. Lauroyl-CoA + NADP+ <=> 2-trans-Dodecenoyl-CoA + NADPH + H+ (R03856, EC 1.3.1.38). Catalysed by mitochondrial enoyl-[acyl-carrier protein] reductase / trans-2-enoyl-CoA reductase: 105359906.
21. Lauroyl-CoA + Acetyl-CoA <=> 3-Oxotetradecanoyl-CoA. Reaction R03858 (yip2, Mtpbeta), as in step 8 of reaction sequence 2.
22. 3-Oxotetradecanoyl-CoA <=> (S)-3-Hydroxytetradecanoyl-CoA. Reaction R04739 (Mtpalpha), as in step 7 of reaction sequence 2.
23. (S)-3-Hydroxytetradecanoyl-CoA <=> trans-Tetradec-2-enoyl-CoA. Reaction R04740 (Echs1, Mtpalpha), as in step 6 of reaction sequence 2.
24. trans-Tetradec-2-enoyl-CoA => Tetradecanoyl-CoA. Tetradecanoyl-CoA + NADP+ <=> trans-Tetradec-2-enoyl-CoA + NADPH + H+ (R03989, EC 1.3.1.38). Catalysed by mitochondrial enoyl-[acyl-carrier protein] reductase / trans-2-enoyl-CoA reductase: 105359906.
25. Tetradecanoyl-CoA + Acetyl-CoA <=> 3-Oxopalmitoyl-CoA. Reaction R03991 (yip2, Mtpbeta), as in step 4 of reaction sequence 2.
26. 3-Oxopalmitoyl-CoA <=> (S)-3-Hydroxyhexadecanoyl-CoA. Reaction R04737 (Mtpalpha), as in step 3 of reaction sequence 2.
27. (S)-3-Hydroxyhexadecanoyl-CoA <=> trans-Hexadec-2-enoyl-CoA. Reaction R04738 (Echs1, Mtpalpha), as in step 2 of reaction sequence 2.
28. trans-Hexadec-2-enoyl-CoA => Palmitoyl-CoA. Palmitoyl-CoA + NADP+ <=> trans-Hexadec-2-enoyl-CoA + NADPH + H+ (R01278, EC 1.3.1.38). Catalysed by mitochondrial enoyl-[acyl-carrier protein] reductase / trans-2-enoyl-CoA reductase: 105359906.

Reaction sequence 4
1. (6Z,9Z,12Z,15Z,18Z,21Z)-Tetracosahexaenoyl-CoA => (2E,6Z,9Z,12Z,15Z,18Z,21Z)-Tetracosaheptaenoyl-CoA. (6Z,9Z,12Z,15Z,18Z,21Z)-Tetracosahexaenoyl-CoA + Oxygen <=> (2E,6Z,9Z,12Z,15Z,18Z,21Z)-Tetracosaheptaenoyl-CoA + Hydrogen peroxide (R07934, EC 1.3.3.6). Catalysed by acyl-CoA oxidase: 105366579, 105368245, 105368647.
2. (2E,6Z,9Z,12Z,15Z,18Z,21Z)-Tetracosaheptaenoyl-CoA => (3R,6Z,9Z,12Z,15Z,18Z,21Z)-3-Hydroxytetracosahexaenoyl-CoA. (3R,6Z,9Z,12Z,15Z,18Z,21Z)-3-Hydroxytetracosahexaenoyl-CoA <=> (2E,6Z,9Z,12Z,15Z,18Z,21Z)-Tetracosaheptaenoyl-CoA + H2O (R07935, EC 4.2.1.119). Catalysed by (3R)-3-hydroxyacyl-CoA dehydrogenase / 3a,7a,12a-trihydroxy-5b-cholest-24-enoyl-CoA hydratase / enoyl-CoA hydratase 2: Mfe2 (105368036).
3. (3R,6Z,9Z,12Z,15Z,18Z,21Z)-3-Hydroxytetracosahexaenoyl-CoA => (6Z,9Z,12Z,15Z,18Z,21Z)-3-Oxotetracosahexaenoyl-CoA. (3R,6Z,9Z,12Z,15Z,18Z,21Z)-3-Hydroxytetracosahexaenoyl-CoA + NAD+ <=> (6Z,9Z,12Z,15Z,18Z,21Z)-3-Oxotetracosahexaenoyl-CoA + NADH + H+ (R07936, EC 1.1.1.-). Catalysed by (3R)-3-hydroxyacyl-CoA dehydrogenase / 3a,7a,12a-trihydroxy-5b-cholest-24-enoyl-CoA hydratase / enoyl-CoA hydratase 2: Mfe2.
4. (6Z,9Z,12Z,15Z,18Z,21Z)-3-Oxotetracosahexaenoyl-CoA => (4Z,7Z,10Z,13Z,16Z,19Z)-Docosahexaenoyl-CoA. (4Z,7Z,10Z,13Z,16Z,19Z)-Docosahexaenoyl-CoA + Acetyl-CoA <=> CoA + (6Z,9Z,12Z,15Z,18Z,21Z)-3-Oxotetracosahexaenoyl-CoA (R07937, EC 2.3.1.176). Catalysed by sterol carrier protein 2: ScpX (105363609).
5. New starting compound: (6Z,9Z,12Z,15Z,18Z)-Tetracosapentaenoyl-CoA => (2E,6Z,9Z,12Z,15Z,18Z)-Tetracosahexaenoyl-CoA. (6Z,9Z,12Z,15Z,18Z)-Tetracosapentaenoyl-CoA + Oxygen <=> (2E,6Z,9Z,12Z,15Z,18Z)-Tetracosahexaenoyl-CoA + Hydrogen peroxide (R07950, EC 1.3.3.6). Catalysed by acyl-CoA oxidase: 105366579, 105368245, 105368647.
6. (2E,6Z,9Z,12Z,15Z,18Z)-Tetracosahexaenoyl-CoA => (3R,6Z,9Z,12Z,15Z,18Z)-3-Hydroxytetracosapentaenoyl-CoA. (3R,6Z,9Z,12Z,15Z,18Z)-3-Hydroxytetracosapentaenoyl-CoA <=> (2E,6Z,9Z,12Z,15Z,18Z)-Tetracosahexaenoyl-CoA + H2O (R07951, EC 4.2.1.119). Catalysed by (3R)-3-hydroxyacyl-CoA dehydrogenase / 3a,7a,12a-trihydroxy-5b-cholest-24-enoyl-CoA hydratase / enoyl-CoA hydratase 2: Mfe2.
7. (3R,6Z,9Z,12Z,15Z,18Z)-3-Hydroxytetracosapentaenoyl-CoA => (6Z,9Z,12Z,15Z,18Z)-3-Oxotetracosapentaenoyl-CoA. (3R,6Z,9Z,12Z,15Z,18Z)-3-Hydroxytetracosapentaenoyl-CoA + NAD+ <=> (6Z,9Z,12Z,15Z,18Z)-3-Oxotetracosapentaenoyl-CoA + NADH + H+ (R07952, EC 1.1.1.-). Catalysed by (3R)-3-hydroxyacyl-CoA dehydrogenase / 3a,7a,12a-trihydroxy-5b-cholest-24-enoyl-CoA hydratase / enoyl-CoA hydratase 2: Mfe2.
8. (6Z,9Z,12Z,15Z,18Z)-3-Oxotetracosapentaenoyl-CoA => (4Z,7Z,10Z,13Z,16Z)-Docosapentaenoyl-CoA. (4Z,7Z,10Z,13Z,16Z)-Docosapentaenoyl-CoA + Acetyl-CoA <=> CoA + (6Z,9Z,12Z,15Z,18Z)-3-Oxotetracosapentaenoyl-CoA (R07953, EC 2.3.1.176). Catalysed by sterol carrier protein 2: ScpX.

Reaction sequence 5
1. Acetyl-CoA => Malonyl-CoA. ATP + Acetyl-CoA + HCO3- <=> ADP + Orthophosphate + Malonyl-CoA (R00742, EC 6.4.1.2). Catalysed by acetyl-CoA carboxylase / biotin carboxylase 1: ACC (105363144).
2. Malonyl-CoA => Malonyl-[acyl-carrier protein]. Malonyl-CoA + Acyl-carrier protein <=> CoA + Malonyl-[acyl-carrier protein] (R01626, EC 2.3.1.39, 2.3.1.85). Catalysed by [acyl-carrier-protein] S-malonyltransferase: beg (105361606); fatty acid synthase, animal type: 105361728, FASN1, 105366359, 105366362.
3. From the substrate of step 1: Acetyl-CoA => Acetyl-[acyl-carrier protein]. Acetyl-CoA + Acyl-carrier protein <=> CoA + Acetyl-[acyl-carrier protein] (R01624, EC 2.3.1.85). Catalysed by fatty acid synthase, animal type: 105361728, FASN1, 105366359, 105366362.
4. Acetyl-[acyl-carrier protein] + Malonyl-[acyl-carrier protein] => Acetoacetyl-[acp]. Reaction R04355 (105361728, FASN1, 105366359, 105366362, 105366504), as in step 1 of reaction sequence 1.

Further reactions
- Hexadecanoic acid => Palmitoyl-CoA. ATP + Hexadecanoic acid + CoA <=> AMP + Palmitoyl-CoA + Diphosphate (R01280, EC 6.2.1.3). Catalysed by long-chain-fatty-acid---CoA ligase: Acsl (105362788), 105366547; long-chain-fatty-acid---CoA ligase: bgm (105363918).
- Hexadecanoyl-[acp] => Hexadecanoic acid. Hexadecanoyl-[acp] + H2O <=> Acyl-carrier protein + Hexadecanoic acid (R01706, EC 2.3.1.85). Catalysed by fatty acid synthase, animal type: 105361728, FASN1, 105366359, 105366362.
- Hexadecanoyl-[acp] => 3-Oxostearoyl-[acp]. Hexadecanoyl-[acp] + Malonyl-[acyl-carrier protein] <=> 3-Oxostearoyl-[acp] + Acyl-carrier protein + CO2 (R07762, EC 2.3.1.179). Catalysed by 3-oxoacyl-[acyl-carrier-protein] synthase II: 105366504.
- Palmitoyl-CoA => Hexadecanoic acid. Palmitoyl-CoA + H2O <=> CoA + Hexadecanoic acid (R01274, EC 3.1.2.22). Catalysed by palmitoyl-protein thioesterase: Ppt2 (105359739), Ppt1 (105365695).
- 3-Oxostearoyl-CoA => 3-Hydroxyoctadecanoyl-CoA. 3-Oxostearoyl-CoA + NADPH + H+ <=> 3-Hydroxyoctadecanoyl-CoA + NADP+ (R07759, EC 1.1.1.330). Catalysed by 17beta-estradiol 17-dehydrogenase / very-long-chain 3-oxoacyl-CoA reductase: 105363993, 105364154, 105364240.
- 3-Hydroxyoctadecanoyl-CoA => (2E)-Octadecenoyl-CoA. 3-Hydroxyoctadecanoyl-CoA <=> (2E)-Octadecenoyl-CoA + H2O (R07760, EC 4.2.1.134). Catalysed by very-long-chain (3R)-3-hydroxyacyl-CoA dehydratase: Hacd1 (105368253).
- (2E)-Octadecenoyl-CoA => Stearoyl-CoA. (2E)-Octadecenoyl-CoA + NADPH + H+ <=> Stearoyl-CoA + NADP+ (R07761, EC 1.3.1.93). Catalysed by very-long-chain enoyl-CoA reductase: 105366015.
- Links Stearoyl-CoA and Oleoyl-CoA. Stearoyl-CoA + 2 Ferrocytochrome b5 + Oxygen + 2 H+ <=> Oleoyl-CoA + 2 Ferricytochrome b5 + 2 H2O (R02222, EC 1.14.19.1). Catalysed by stearoyl-CoA desaturase (Delta-9 desaturase): 105360640, 105363069, 105363737, 105364488, 105364489, 105364500, 105364502, 105364614, 105368134.
- L-Palmitoylcarnitine => Palmitoyl-CoA. Palmitoyl-CoA + L-Carnitine <=> CoA + L-Palmitoylcarnitine (R01923, EC 2.3.1.21). Catalysed by carnitine O-palmitoyltransferase 1, liver isoform: whd (105360405).
- Malonate => Malonyl-CoA. ATP + Malonate + CoA <=> AMP + Diphosphate + Malonyl-CoA (R12300, EC 6.2.1.76, 6.2.1.-). Catalysed by malonyl-CoA/methylmalonyl-CoA synthetase: 105363664.

Other genes on the map
- 105367425: elongation of very long chain fatty acids protein 1-like isoform X1 [K10247; EC 2.3.1.199]
- 105364454: elongation of very long chain fatty acids protein 4-like isoform X1 [K10249; EC 2.3.1.199]
- 105360297: elongation of very long chain fatty acids protein AAEL008004-like [K10250; EC 2.3.1.199]
- 105360298: elongation of very long chain fatty acids protein AAEL008004 [K10250; EC 2.3.1.199]
- 105360299: LOW QUALITY PROTEIN: elongation of very long chain fatty acids protein AAEL008004 [K10250; EC 2.3.1.199]
- 105361963: elongation of very long chain fatty acids protein AAEL008004-like [K10250; EC 2.3.1.199]
- 105368962: LOW QUALITY PROTEIN: estradiol 17-beta-dehydrogenase 8-like [K13370; EC 1.1.1.62, 1.1.1.239]

This pathway is Fatty acid metabolism - Ceratosolen solmsi marchali (fig wasp).
KEGG pathway csol01212
Class: Pathway map

Modules complete in this genome
- beta-Oxidation, acyl-CoA synthesis (M00086)
- Fatty acid elongation in endoplasmic reticulum (M00415)
- Fatty acid biosynthesis, initiation (M00082)
- Fatty acid biosynthesis, elongation (M00083)
- Fatty acid elongation in mitochondria (M00085)
- beta-Oxidation (M00087)
- beta-Oxidation, peroxisome, VLCFA (M00861)
